The Consensus Genome-Scale Metabolic Model of Yeast (hongzhonglu/digital_cell_course): Glycosylphosphatidylinositol (gpi)-anchor biosynthesis
Organism: Saccharomyces cerevisiae S288C
4 reactions and 5 genes.

1. GPI-anchor assembly, step 2 (r_0518), EC 3.5.1.89
   6-(N-acetyl-alpha-D-glucosaminyl)-1-phosphatidyl-1D-myo-inositol + H2O ⇌ 6-(alpha-D-glucosaminyl)-1-phosphatidyl-1D-myo-inositol + acetate + H+  (endoplasmic reticulum)
   Genes: GPI12
   Evidence: PMID 10085243
   Note: alternative MetaNetX ID MNXR95258 (PR #220) | KEGG ID curated (PR #220)

2. GPI-anchor assembly, step 7 (r_0521), EC 2.4.1.-
   6-O-{2-O-[(2-aminoethyl)phosphoryl]-alpha-D-mannosyl-(1->4)-alpha-D-glucosaminyl}-O-acyl-1-phosphatidyl-1D-myo-inositol + dolichyl D-mannosyl phosphate ⇌ 6-O-{alpha-D-mannosyl-(1->6)-2-O-[(2-aminoethyl)phosphoryl]-alpha-D-mannosyl-(1->4)-alpha-D-glucosaminyl}-O-acyl-1-phosphatidyl-1D-myo-inositol + dolichyl phosphate  (endoplasmic reticulum)
   Genes: GPI18
   Evidence: PMID 15623507

3. GPI mannosyltransferase 4 (EC 2.4.1.-) (GPI mannosyltransferase IV) (GPI-MT-IV) (r_4322)
   dolichyl D-mannosyl phosphate + G00149 ⇌ dolichyl phosphate + H+ + G00140  (endoplasmic reticulum)
   Genes: SMP3
   Note: added after new annotation (PR #142)

4. GPI-anchor assembly, step 9 (r_0523), EC 2.-.-.-
   6-O-{alpha-D-mannosyl-(1->2)-alpha-D-mannosyl-(1->6)-2-O-[(2-aminoethyl)phosphoryl]-alpha-D-mannosyl-(1->4)-alpha-D-glucosaminyl}-O-acyl-1-phosphatidyl-1D-myo-inositol + phosphatidylethanolamine backbone ⇌ 6-[6-(2-aminoethylphosphoryl)-alpha-mannosyl-(1->6)-2-(2-aminoethylphosphoryl)-alpha-mannosyl-(1->6)-alpha-2-(2-aminoethylphosphoryl)mannosyl-(1->4)-alpha-glucosaminyl]-O-acyl-1-phosphatidyl-1D-myo-inositol + diglyceride backbone  (endoplasmic reticulum)
   Genes: GPI11 or GPI13
   Evidence: PMID 10793139